SRR9206456.asm1 (Gibbons-Lab/2021_microbiome_course_data): Transport
Organism: an organism or community that the file does not name
104 reactions and 55 genes.
The model file names no subsystems; reactions are grouped by the subsystem or pathway that their identifiers have in BiGG, VMH, KEGG or MetaCyc, so a group may be only a fragment of its pathway.

1. 3 methylbutanoic acid transport H symport (3MBAt6)
   3 methylbutanoic acid [cytosol] + H+ [cytosol] <=> 3 methylbutanoic acid [extracellular space] + H+ [extracellular space]

2. Trans-4-Hydroxy-L-proline transport (transport mechanism unknown - evidence from biolog data) (4HPRO_LT_Et)
   Trans 4 Hydroxy L proline [extracellular space] <=> Trans 4 Hydroxy L proline [cytosol]

3. N-Acetyl-D-glucosamine transport via PEP:Pyr PTS (ACGApts)
   N-Acetyl-D-glucosamine [extracellular space] + Phosphoenolpyruvate [cytosol] => N-Acetyl-D-glucosamine 6-phosphate [cytosol] + Pyruvate [cytosol]
   Genes: k141_60_62

4. Galactose transport via PTS (GALpts)
   D-Galactose [extracellular space] + Phosphoenolpyruvate [cytosol] <=> D-Galactose 6-phosphate [cytosol] + Pyruvate [cytosol]
   Genes: k141_60_62

5. L-alanine transport via ABC system (ALAabc)
   L-Alanine [extracellular space] + ATP [cytosol] + H2O [cytosol] => ADP [cytosol] + L-Alanine [cytosol] + H+ [cytosol] + Phosphate [cytosol]
   Genes: k141_39_70 or k141_52_131 or k141_64_28

6. ARBT6Pt
   Arbutin 6-phosphate [extracellular space] <=> Arbutin 6-phosphate [cytosol]

7. Arbutin transport via PEPPyr PTS (ARBTpts)
   Arbutin [extracellular space] + Phosphoenolpyruvate [cytosol] => Arbutin 6-phosphate [cytosol] + Pyruvate [cytosol]
   Genes: k141_60_62

8. L-arabinose transport via proton symport (ARBt2r)
   L-Arabinose [extracellular space] + H+ [extracellular space] => L-Arabinose [cytosol] + H+ [cytosol]
   Genes: k141_49_107

9. L-aspartate transport via ABC system (ASPabc), EC 3.6.3.21
   L-Aspartate [extracellular space] + ATP [cytosol] + H2O [cytosol] => ADP [cytosol] + L-Aspartate [cytosol] + H+ [cytosol] + Phosphate [cytosol]
   Genes: k141_52_131 or k141_64_28 or k141_86_71

10. Calcium efflux  via ABC system (CA2abc1), EC 3.6.3.8
   ATP [cytosol] + Calcium [cytosol] + H2O [cytosol] => ADP [cytosol] + Calcium [extracellular space] + H+ [cytosol] + Phosphate [cytosol]
   Genes: k141_3_77

11. Cadmium transport out via ABC system (CD2abc1), EC 3.6.3.3, 3.6.3.46
   ATP [cytosol] + Cadmium [cytosol] + H2O [cytosol] => ADP [cytosol] + Cadmium [extracellular space] + H+ [cytosol] + Phosphate [cytosol]
   Genes: k141_49_114 or k141_49_219

12. Cadminum transport out via antiport (CD2t4)
   Cadmium [cytosol] + H+ [extracellular space] + Potassium [extracellular space] => Cadmium [extracellular space] + H+ [cytosol] + Potassium [cytosol]
   Genes: k141_49_278

13. Choline transport via ABC system (CHLabc)
   ATP [cytosol] + Choline [extracellular space] + H2O [cytosol] => ADP [cytosol] + Choline [cytosol] + H+ [cytosol] + Phosphate [cytosol]
   Genes: k141_40_66 or k141_52_62

14. L-cysteine transport via ABC system (CYSabc), EC 3.6.3.21
   ATP [cytosol] + L-Cysteine [extracellular space] + H2O [cytosol] => ADP [cytosol] + L-Cysteine [cytosol] + H+ [cytosol] + Phosphate [cytosol]
   Genes: k141_45_40 or k141_52_131 or k141_64_28

15. Major Facilitator(MFS) TCDB:2.A.1.14.6 (Clt)
   Chloride [extracellular space] <=> Chloride [cytosol]
   Genes: k141_40_1

16. D-alanine transport via proton symport (DALAt2r)
   D-Alanine [extracellular space] + H+ [extracellular space] => D-Alanine [cytosol] + H+ [cytosol]
   Genes: k141_49_79

17. Dodecanoate transport via proton symport (DDCAt2pp)
   Dodecanoate (n-C12:0) [periplasm] + H+ [periplasm] => Dodecanoate (n-C12:0) [cytosol] + H+ [cytosol]

18. Dihydroxyacetone transport via facilitated diffusion (DHAt)
   Dihydroxyacetone [extracellular space] <=> Dihydroxyacetone [cytosol]
   Genes: k141_84_77

19. D-serine transport via proton symport (DSERt2)
   H+ [extracellular space] + D-Serine [extracellular space] => H+ [cytosol] + D-Serine [cytosol]
   Genes: k141_49_79

20. Iron (II) transport via ABC system (FE2abc)
   ATP [cytosol] + Fe2+ [extracellular space] + H2O [cytosol] => ADP [cytosol] + Fe2+ [cytosol] + H+ [cytosol] + Phosphate [cytosol]
   Genes: k141_60_44 or k141_61_20

21. Iron (III) transport via ABC system (FE3abc), EC 3.6.3.30
   ATP [cytosol] + Iron (Fe3+) [extracellular space] + H2O [cytosol] => ADP [cytosol] + Iron (Fe3+) [cytosol] + H+ [cytosol] + Phosphate [cytosol]
   Genes: k141_35_35 or k141_49_224 or k141_61_19 or k141_61_20 or (k141_35_35 and k141_61_19) or (k141_39_70 and k141_52_131) or (k141_61_19 and k141_61_20)

22. Iron  III  dicitrate transport via ABC system (FEDCabc)
   ATP [cytosol] + 2 Citrate [extracellular space] + Iron (Fe3+) [extracellular space] + H2O [cytosol] => ADP [cytosol] + 2 Citrate [cytosol] + Iron (Fe3+) [cytosol] + H+ [cytosol] + Phosphate [cytosol]
   Genes: k141_61_19 or k141_71_26 or (k141_49_224 and k141_61_19)

23. Formate transport in via proton symport (FORt2)
   Formate [extracellular space] + H+ [extracellular space] => Formate [cytosol] + H+ [cytosol]
   Genes: k141_45_73

24. D-fructose transport via PEP:Pyr PTS (FRUpts)
   D-Fructose [extracellular space] + Phosphoenolpyruvate [cytosol] => D-Fructose 1-phosphate [cytosol] + Pyruvate [cytosol]
   Genes: k141_60_62

25. D-fructose transport in via proton symport (periplasm) (FRUt3)
   D-Fructose [periplasm] + H+ [periplasm] => D-Fructose [cytosol] + H+ [cytosol]
   Genes: k141_49_107

26. Galactitol transport via PEP:Pyr PTS (GALTpts)
   Galactitol [extracellular space] + Phosphoenolpyruvate [cytosol] => Galactitol 1-phosphate [cytosol] + Pyruvate [cytosol]
   Genes: k141_60_62

27. D-Galacturonate transport (transport mechanism unknown - evidence from biolog data) (GALUR_Et)
   D-Galacturonate [extracellular space] <=> D-Galacturonate [cytosol]

28. D-galacturonate transport via proton symport, reversible (GALURt2r)
   D-Galacturonate [extracellular space] + H+ [extracellular space] => D-Galacturonate [cytosol] + H+ [cytosol]
   Genes: k141_84_17

29. D galactose transport in via proton symport (GALt2)
   D-Galactose [extracellular space] + H+ [extracellular space] => D-Galactose [cytosol] + H+ [cytosol]
   Genes: k141_49_107

30. D-glucosamine transport via PEP:Pyr PTS (GAMpts)
   D-Glucosamine [extracellular space] + Phosphoenolpyruvate [cytosol] => D-Glucosamine 6-phosphate [cytosol] + Pyruvate [cytosol]
   Genes: k141_60_62

31. D-glucuronate transport via proton symport, reversible (GLCURt2r)
   D-Glucuronate [extracellular space] + H+ [extracellular space] => D-Glucuronate [cytosol] + H+ [cytosol]
   Genes: k141_84_149 or k141_84_17

32. D-glucose transport via PEP:Pyr PTS (GLCpts)
   D-Glucose [extracellular space] + Phosphoenolpyruvate [cytosol] => D-Glucose 6-phosphate [cytosol] + Pyruvate [cytosol]
   Genes: k141_60_62

33. L-glutamine transport via ABC system (GLNabc), EC 3.6.3.21
   ATP [cytosol] + L-Glutamine [extracellular space] + H2O [cytosol] => ADP [cytosol] + L-Glutamine [cytosol] + H+ [cytosol] + Phosphate [cytosol]
   Genes: k141_45_40 or k141_52_131 or k141_64_28 or k141_69_121 or k141_86_71

34. Glucan transport via ATP transporter (GLUCAN2abc)
   ATP [cytosol] + Beta-1,3/1,4-glucan (Barley, n=6, Glc beta1->3,4 Glc) [extracellular space] + H2O [cytosol] => ADP [cytosol] + Beta-1,3/1,4-glucan (Barley, n=6, Glc beta1->3,4 Glc) [cytosol] + H+ [cytosol] + Phosphate [cytosol]

35. Glucan transport via ATP transporter (GLUCANabc)
   ATP [cytosol] + Beta-1,3/1,4-glucan (Barley, n=4, Glc beta1->3,4 Glc) [extracellular space] + H2O [cytosol] => ADP [cytosol] + Beta-1,3/1,4-glucan (Barley, n=4, Glc beta1->3,4 Glc) [cytosol] + H+ [cytosol] + Phosphate [cytosol]

36. L-glutamate transport via ABC system (GLUabc), EC 3.6.3.21
   ATP [cytosol] + L-Glutamate [extracellular space] + H2O [cytosol] => ADP [cytosol] + L-Glutamate [cytosol] + H+ [cytosol] + Phosphate [cytosol]
   Genes: k141_52_131 or k141_64_28 or k141_86_71

37. Glycerol 3 phosphate transport in via proton symport (GLY3Pt2)
   Glycerol 3-phosphate [extracellular space] + H+ [extracellular space] => Glycerol 3-phosphate [cytosol] + H+ [cytosol]
   Genes: k141_40_74

38. Glycine betaine transport via ABC system (GLYBabc)
   ATP [cytosol] + Glycine betaine [extracellular space] + H2O [cytosol] => ADP [cytosol] + Glycine betaine [cytosol] + H+ [cytosol] + Phosphate [cytosol]
   Genes: k141_39_70 or k141_40_66 or k141_49_224 or k141_52_62

39. Glycerol-3-phosphate : phosphate antiporter (GLYC3Pt6)
   Glycerol 3-phosphate [extracellular space] + Phosphate [cytosol] => Glycerol 3-phosphate [cytosol] + Phosphate [extracellular space]
   Genes: k141_40_74

40. Glutathione transport (GTHRDt2_1)
   ATP [cytosol] + Reduced glutathione [extracellular space] + H2O [cytosol] => ADP [cytosol] + Reduced glutathione [cytosol] + H+ [cytosol] + Phosphate [cytosol]
   Genes: k141_45_40 or k141_86_71

41. H2s transport (diffusion) (H2St1)
   Hydrogen sulfide [cytosol] <=> Hydrogen sulfide [extracellular space]
   Genes: none (spontaneous)

42. Hexadecanoate transport via proton symport (HDCAt2pp)
   H+ [periplasm] + Hexadecanoate (n-C16:0) [periplasm] => H+ [cytosol] + Hexadecanoate (n-C16:0) [cytosol]

43. L-histidine transport via ABC system (HISabc), EC 3.6.3.21
   ATP [cytosol] + H2O [cytosol] + L-Histidine [extracellular space] => ADP [cytosol] + H+ [cytosol] + L-Histidine [cytosol] + Phosphate [cytosol]
   Genes: k141_40_70 or k141_52_131 or k141_64_28

44. L-isoleucine transport via ABC system (ILEabc)
   ATP [cytosol] + H2O [cytosol] + L-Isoleucine [extracellular space] => ADP [cytosol] + H+ [cytosol] + L-Isoleucine [cytosol] + Phosphate [cytosol]
   Genes: k141_39_70 or k141_52_131 or k141_64_28

45. Inositol transport in via ABC transport (INSTabc)
   ATP [cytosol] + H2O [cytosol] + Myo-Inositol [extracellular space] => ADP [cytosol] + H+ [cytosol] + Myo-Inositol [cytosol] + Phosphate [cytosol]
   Genes: k141_52_131

46. Inositol transport in via proton symport (INSTt2)
   H+ [extracellular space] + Myo-Inositol [extracellular space] => H+ [cytosol] + Myo-Inositol [cytosol]
   Genes: k141_49_107

47. Potassium ABC transporter (Kabc), EC 3.6.3.10, 3.6.3.12
   ATP [cytosol] + H2O [cytosol] + Potassium [extracellular space] => ADP [cytosol] + H+ [cytosol] + Potassium [cytosol] + Phosphate [cytosol]
   Genes: k141_49_114 or k141_49_115 or (k141_49_114 and k141_49_115) or (k141_49_113 and k141_49_114 and k141_49_115)

48. L-leucine transport via ABC system (LEUabc)
   ATP [cytosol] + H2O [cytosol] + L-Leucine [extracellular space] => ADP [cytosol] + H+ [cytosol] + L-Leucine [cytosol] + Phosphate [cytosol]
   Genes: k141_39_70 or k141_52_131 or k141_64_28

49. Laminoribiose transport via ABC-transporter (LMN2abc)
   ATP [cytosol] + H2O [cytosol] + Laminaribiose [extracellular space] => ADP [cytosol] + H+ [cytosol] + Laminaribiose [cytosol] + Phosphate [cytosol]

50. Maltose transport via PEP:Pyr PTS (MALTpts)
   Maltose [extracellular space] + Phosphoenolpyruvate [cytosol] => Maltose 6'-phosphate [cytosol] + Pyruvate [cytosol]
   Genes: k141_60_62

51. Malate HNa lactate antiporter (MALt10)
   2 H+ [extracellular space] + L-Lactate [cytosol] + L-Malate [extracellular space] + Sodium [cytosol] => 2 H+ [cytosol] + L-Lactate [extracellular space] + L-Malate [cytosol] + Sodium [extracellular space]
   Genes: k141_3_6

52. Mannotriose transport via ABC transporter (MANTRabc)
   ATP [cytosol] + H2O [cytosol] + Mannotriose (beta-1,4) [extracellular space] => ADP [cytosol] + H+ [cytosol] + Mannotriose (beta-1,4) [cytosol] + Phosphate [cytosol]

53. D-mannose transport via PEP:Pyr PTS (MANpts)
   D-Mannose [extracellular space] + Phosphoenolpyruvate [cytosol] => D-Mannose 6-phosphate [cytosol] + Pyruvate [cytosol]
   Genes: k141_60_62

54. Melibiose transport (transport mechanism unknown - evidence from biolog data) (MELIB_Et)
   Melibiose [extracellular space] <=> Melibiose [cytosol]

55. D-methionine transport via ABC system (METDabc)
   ATP [cytosol] + H2O [cytosol] + D-Methionine [extracellular space] => ADP [cytosol] + H+ [cytosol] + D-Methionine [cytosol] + Phosphate [cytosol]
   Genes: k141_45_40 or k141_69_121 or k141_86_71

56. L methionine S oxide transport via ABC system (METSabc)
   ATP [cytosol] + H2O [cytosol] + L Methionine S oxide [extracellular space] => ADP [cytosol] + H+ [cytosol] + L Methionine S oxide [cytosol] + Phosphate [cytosol]
   Genes: k141_45_40 or k141_69_121

57. L-methionine transport via ABC system (METabc)
   ATP [cytosol] + H2O [cytosol] + L-Methionine [extracellular space] => ADP [cytosol] + H+ [cytosol] + L-Methionine [cytosol] + Phosphate [cytosol]
   Genes: k141_45_40 or k141_52_131 or k141_64_28 or k141_69_121 or k141_86_71

58. Magnesium transport in/out via permease (no H+) (MGt5)
   Magnesium [cytosol] <=> Magnesium [extracellular space]
   Genes: k141_39_3 or k141_52_105 or k141_76_142

59. Mannitol transport via PEP:Pyr PTS (MNLpts)
   D-Mannitol [extracellular space] + Phosphoenolpyruvate [cytosol] => D-Mannitol 1-phosphate [cytosol] + Pyruvate [cytosol]
   Genes: k141_60_60 or (k141_60_60 and k141_60_62)

60. Methanesulfonate transport via ABC system (MSO3abc)
   ATP [cytosol] + H2O [cytosol] + Methanesulfonate [extracellular space] => ADP [cytosol] + H+ [cytosol] + Methanesulfonate [cytosol] + Phosphate [cytosol]
   Genes: k141_84_46

61. NADH: quinone oxidoreductas, NQR-type (NADHNQR)
   4 H+ [cytosol] + Sodium [cytosol] + NADH [cytosol] + Ubiquinone-8 [cytosol] => 3 H+ [periplasm] + Sodium [periplasm] + NAD+ [cytosol] + Ubiquinol-8 [cytosol]
   Genes: k141_44_47 and k141_44_48 and k141_44_49 and k141_44_51

62. Sodium proton antiporter (H:NA is 2) (NAt3_2)
   2 H+ [extracellular space] + Sodium [cytosol] => 2 H+ [cytosol] + Sodium [extracellular space]
   Genes: k141_1_12 or k141_91_50 or (k141_3_6 and k141_91_50)

63. Nitrate transport in via proton symport (NO3t2)
   H+ [extracellular space] + Nitrate [extracellular space] => H+ [cytosol] + Nitrate [cytosol]

64. Octadecanoate transport via proton symport (OCDCAt2pp)
   H+ [periplasm] + Octadecanoate (n-C18:0) [periplasm] => H+ [cytosol] + Octadecanoate (n-C18:0) [cytosol]

65. OXAt_1
   Oxalate [extracellular space] <=> Oxalate [cytosol]

66. Inorganic diphosphatase (sodium translocation) (PPANA)
   H2O [cytosol] + Sodium [cytosol] + Diphosphate [cytosol] => H+ [cytosol] + Sodium [extracellular space] + 2 Phosphate [cytosol]
   Genes: k141_44_46

67. Propanoyl phosphate transport (transport mechanism unknown - evidence from biolog data) (PPAP_Et)
   Propanoyl phosphate [extracellular space] <=> Propanoyl phosphate [cytosol]

68. L-proline transport via ABC system (PROabc)
   ATP [cytosol] + H2O [cytosol] + L-Proline [extracellular space] => ADP [cytosol] + H+ [cytosol] + Phosphate [cytosol] + L-Proline [cytosol]
   Genes: k141_39_70 or k141_40_66 or k141_49_224 or k141_52_131 or k141_64_28

69. Putrescine transport via ABC system (PTRCabc), EC 3.6.3.31
   ATP [cytosol] + H2O [cytosol] + Putrescine [extracellular space] => ADP [cytosol] + H+ [cytosol] + Phosphate [cytosol] + Putrescine [cytosol]
   Genes: k141_19_27 or k141_40_66 or k141_45_40 or k141_60_34

70. Raffinose transport in via proton symport (RAFFINt2)
   H+ [extracellular space] + Raffinose [extracellular space] => H+ [cytosol] + Raffinose [cytosol]

71. L-serine transport via ABC system (periplasm) (SERabcpp)
   ATP [cytosol] + H2O [cytosol] + L-Serine [periplasm] => ADP [cytosol] + H+ [cytosol] + Phosphate [cytosol] + L-Serine [cytosol]
   Genes: k141_39_70

72. Siderophore Mediated Iron Acquisition: Staphyloferrin B transport via ABC (SMIA2abc)
   ATP [cytosol] + H2O [cytosol] + Iron bound extracellular staphyloferrin A [extracellular space] => ADP [cytosol] + Fe2+ [cytosol] + H+ [cytosol] + Phosphate [cytosol] + Staphyloferrin A [cytosol]
   Genes: k141_61_20

73. Siderophore Mediated Iron Acquisition: Staphyloferrin A export (SMIA1Eabc)
   ATP [cytosol] + H2O [cytosol] + Staphyloferrin A [cytosol] => ADP [cytosol] + H+ [cytosol] + Phosphate [cytosol] + Staphyloferrin A [extracellular space]
   Genes: k141_61_20

74. Sulfate transport in via proton symport (SO4t2)
   H+ [extracellular space] + Sulfate [extracellular space] => H+ [cytosol] + Sulfate [cytosol]
   Genes: k141_91_37

75. Spermidine transport via ABC system (SPMDabc), EC 3.6.3.31
   ATP [cytosol] + H2O [cytosol] + Spermidine [extracellular space] => ADP [cytosol] + H+ [cytosol] + Phosphate [cytosol] + Spermidine [cytosol]
   Genes: k141_19_27 or k141_45_40

76. Sucrose transport via PEP:Pyr PTS (SUCpts)
   Phosphoenolpyruvate [cytosol] + Sucrose [extracellular space] => Pyruvate [cytosol] + Sucrose 6-phosphate [cytosol]
   Genes: k141_60_62

77. Sulfate transport via ABC system (SULabc), EC 3.6.3.25
   ATP [cytosol] + H2O [cytosol] + Sulfate [extracellular space] => ADP [cytosol] + H+ [cytosol] + Phosphate [cytosol] + Sulfate [cytosol]
   Genes: k141_45_40 or k141_64_28 or k141_91_37 or (k141_64_28 and k141_91_37)

78. D-tartrate transport (transport mechanism unknown - evidence from biolog data) (TARTR_D_Et)
   D-tartrate [extracellular space] <=> D-tartrate [cytosol]

79. Thiamine transport via ABC system (THMabc)
   ATP [cytosol] + H2O [cytosol] + Thiamin [extracellular space] => ADP [cytosol] + H+ [cytosol] + Phosphate [cytosol] + Thiamin [cytosol]
   Genes: k141_35_12

80. Trehalose transport via PEP:Pyr PTS (TREpts), EC 2.7.1.69
   Phosphoenolpyruvate [cytosol] + Trehalose [extracellular space] => Pyruvate [cytosol] + Alpha,alpha'-Trehalose 6-phosphate [cytosol]
   Genes: k141_60_62

81. Thiosulfate transport via ABC system (TSULabc), EC 3.6.3.25
   ATP [cytosol] + H2O [cytosol] + Thiosulfate [extracellular space] => ADP [cytosol] + H+ [cytosol] + Phosphate [cytosol] + Thiosulfate [cytosol]
   Genes: k141_64_28 and k141_91_37

82. Trithionate transport (TTONtex)
   Trithionate [extracellular space] => Trithionate [periplasm]

83. L-valine transport via ABC system (VALabc)
   ATP [cytosol] + H2O [cytosol] + L-Valine [extracellular space] => ADP [cytosol] + H+ [cytosol] + Phosphate [cytosol] + L-Valine [cytosol]
   Genes: k141_39_70 or k141_52_131 or k141_64_28

84. Xylotriose ABC transport (XYL3abc)
   ATP [cytosol] + H2O [cytosol] + Xylotriose [extracellular space] => ADP [cytosol] + H+ [cytosol] + Phosphate [cytosol] + Xylotriose [cytosol]

85. Oligo-xylan ABC transport (XYLANabc)
   ATP [cytosol] + H2O [cytosol] + Xylan (4 backbone units, 1 glcur side chain) [extracellular space] => ADP [cytosol] + H+ [cytosol] + Phosphate [cytosol] + Xylan (4 backbone units, 1 glcur side chain) [cytosol]

86. Xylobiose ABC transport (XYLBabc)
   ATP [cytosol] + H2O [cytosol] + Xylobiose [extracellular space] => ADP [cytosol] + H+ [cytosol] + Phosphate [cytosol] + Xylobiose [cytosol]

87. D-xylose transport via ABC system (XYLabc)
   ATP [cytosol] + H2O [cytosol] + D-Xylose [extracellular space] => ADP [cytosol] + H+ [cytosol] + Phosphate [cytosol] + D-Xylose [cytosol]
   Genes: k141_69_121

88. D-xylose transport in via proton symport (XYLt2)
   H+ [extracellular space] + D-Xylose [extracellular space] => H+ [cytosol] + D-Xylose [cytosol]
   Genes: k141_49_107 or k141_54_19

89. Facilitated diffusion (r0963)
   Folate [extracellular space] => Folate [cytosol]

90. Acetoin transport via ABC system (ACTNabc)
   R Acetoin [extracellular space] + ATP [cytosol] + H2O [cytosol] => R Acetoin [cytosol] + ADP [cytosol] + H+ [cytosol] + Phosphate [cytosol]
   Genes: k141_52_131 or (k141_49_224 and k141_52_131 and k141_86_73)

91. Acetoin efflux  via ABC system (ACTNabc1)
   R Acetoin [cytosol] + ATP [cytosol] + H2O [cytosol] => R Acetoin [extracellular space] + ADP [cytosol] + H+ [cytosol] + Phosphate [cytosol]
   Genes: k141_49_224 and k141_52_131 and k141_86_73

92. Cobalt (Co+2) transport via diffusion (extracellular to cytoplasm) (COBALTt5)
   Co2+ [cytosol] <=> Co2+ [extracellular space]
   Genes: k141_52_105 or k141_76_142

93. Cobalt transport via ABC system (COabc)
   ATP [cytosol] + Co2+ [extracellular space] + H2O [cytosol] => ADP [cytosol] + Co2+ [cytosol] + H+ [cytosol] + Phosphate [cytosol]
   Genes: k141_84_46

94. Copper transport via ABC system (Cuabc), EC 3.6.3.4
   ATP [cytosol] + Copper [extracellular space] + H2O [cytosol] => ADP [cytosol] + Copper [cytosol] + H+ [cytosol] + Phosphate [cytosol]
   Genes: k141_49_114

95. Copper export via ATPase (Cut1), EC 3.6.3.4
   ATP [cytosol] + Copper [cytosol] + H2O [cytosol] => ADP [cytosol] + Copper [extracellular space] + H+ [cytosol] + Phosphate [cytosol]
   Genes: k141_49_114 or k141_49_219 or (k141_49_114 and k141_49_219)

96. Manganese transport via ABC system (MNabc), EC 3.6.3.35
   ATP [cytosol] + H2O [cytosol] + Manganese [extracellular space] => ADP [cytosol] + H+ [cytosol] + Manganese [cytosol] + Phosphate [cytosol]
   Genes: k141_35_35 or k141_82_12 or (k141_19_27 and k141_84_143) or (k141_19_27 and k141_35_34 and k141_84_143)

97. Mn2t
   2 H+ [extracellular space] + Manganese [cytosol] => 2 H+ [cytosol] + Manganese [extracellular space]
   Genes: k141_91_2

98. Manganese transport in via proton symport (MNt2)
   H+ [extracellular space] + Manganese [extracellular space] => H+ [cytosol] + Manganese [cytosol]
   Genes: k141_91_2

99. Molybdate transport via ABC system (MOBDabc), EC 3.6.3.29
   ATP [cytosol] + H2O [cytosol] + Molybdate [extracellular space] => ADP [cytosol] + H+ [cytosol] + Molybdate [cytosol] + Phosphate [cytosol]
   Genes: k141_29_10 or k141_64_28 or k141_69_89

100. T06232b (MOBDabc_rev), EC 3.6.3.29
   ATP [cytosol] + H2O [cytosol] + Molybdate [cytosol] => ADP [cytosol] + H+ [cytosol] + Molybdate [extracellular space] + Phosphate [cytosol]
   Genes: k141_29_10

101. Nickel transport via ABC system (NIabc), EC 3.6.3.24
   ATP [cytosol] + H2O [cytosol] + Nickel [extracellular space] => ADP [cytosol] + H+ [cytosol] + Nickel [cytosol] + Phosphate [cytosol]
   Genes: k141_86_71

102. Nickel transport in/out via permease(noH+) (NIt5)
   Nickel [cytosol] <=> Nickel [extracellular space]
   Genes: k141_52_105

103. Zinc transport out via antiport (ZN2t4)
   H+ [extracellular space] + Potassium [extracellular space] + Zinc [cytosol] => H+ [cytosol] + Potassium [cytosol] + Zinc [extracellular space]
   Genes: k141_49_278

104. Zinc transport via ABC system (ZNabc), EC 3.6.3.5
   ATP [cytosol] + H2O [cytosol] + Zinc [extracellular space] => ADP [cytosol] + H+ [cytosol] + Phosphate [cytosol] + Zinc [cytosol]
   Genes: k141_35_35 or k141_84_143 or (k141_35_35 and k141_84_143) or (k141_19_27 and k141_35_34 and k141_84_143)

Genes: k141_60_62, k141_52_131, k141_49_224, k141_86_73, k141_39_70, k141_64_28, k141_49_107, k141_86_71, k141_3_77, k141_49_114, k141_49_219, k141_49_278, k141_40_66, k141_52_62, k141_52_105, k141_76_142, k141_84_46, k141_45_40, k141_40_1, k141_49_79, k141_84_77, k141_60_44, k141_61_20, k141_35_35, k141_61_19, k141_71_26, k141_45_73, k141_84_17, k141_84_149, k141_69_121, k141_40_74, k141_40_70, k141_49_115, k141_49_113, k141_3_6, k141_39_3, k141_60_60, k141_82_12, k141_19_27, k141_84_143, k141_35_34, k141_91_2, k141_29_10, k141_69_89, k141_44_47, k141_44_48, k141_44_49, k141_44_51, k141_1_12, k141_91_50, k141_44_46, k141_60_34, k141_91_37, k141_35_12, k141_54_19